Metabolic pathways - Bifidobacterium angulatum (part 3 of 4)
KEGG pathway bang01100
Organism: Bifidobacterium angulatum (Prokaryotes > Bacteria > Actinomycetota > Bifidobacterium)
Projected from a reference pathway through KEGG orthologs, so not all of it need apply to this organism.

Cysteine biosynthesis, methionine => cysteine (module M00609, partly present)
Step 2: S-Adenosyl-L-methionine <=> S-Adenosyl-L-homocysteine. Reaction R10404. No gene is listed for this step.
Step 3: S-Adenosyl-L-homocysteine <=> S-Ribosyl-L-homocysteine. S-Adenosyl-L-homocysteine + H2O <=> S-Ribosyl-L-homocysteine + Adenine (R00194, EC 3.2.2.9). Catalysed by adenosylhomocysteine nucleosidase: BBAG_0240.
Step 4: S-Ribosyl-L-homocysteine <=> L-Homocysteine. S-Ribosyl-L-homocysteine <=> (S)-4,5-Dihydroxypentane-2,3-dione + L-Homocysteine (R01291, EC 4.4.1.21). Catalysed by S-ribosylhomocysteine lyase: BBAG_1178.
Step 5: L-Homocysteine <=> L-Cystathionine. Reaction R10305. No gene is listed for this step.
Step 6: L-Cystathionine <=> L-Cysteine. Reaction R01001. No gene is listed for this step.

Pyrimidine deoxyribonucleotide biosynthesis, UDP => dTTP (module M00938, partly present)
Step 1: UDP <=> dUDP. Reaction R02018. No gene is listed for this step.
Step 2: dUDP <=> dUTP. Reaction R02331. No gene is listed for this step.
Step 3: dUTP <=> dUMP. dUTP + H2O <=> dUMP + Diphosphate (R02100, EC 3.6.1.23). Catalysed by dUTP diphosphatase: BBAG_0649.
Step 4: dUMP <=> dTMP. dUMP + 5,10-Methylenetetrahydrofolate <=> Dihydrofolate + dTMP (R02101, EC 2.1.1.45). Catalysed by thymidylate synthase: BBAG_1277.
Step 5: dTMP <=> dTDP. ATP + dTMP <=> ADP + dTDP (R02094, EC 2.7.4.9). Catalysed by dTMP kinase: BBAG_0268.
Step 6: dTDP <=> dTTP. Reaction R02093. No gene is listed for this step.

Thiamine salvage pathway, HMP/HET => TMP (module M00899, partly present)
Step 1: 5-(2-Hydroxyethyl)-4-methylthiazole <=> 4-Methyl-5-(2-phosphooxyethyl)thiazole. ATP + 5-(2-Hydroxyethyl)-4-methylthiazole <=> ADP + 4-Methyl-5-(2-phosphooxyethyl)thiazole (R04448, EC 2.7.1.50). Catalysed by hydroxyethylthiazole kinase: BBAG_0522.
Step 2: New starting compound: 4-Amino-5-hydroxymethyl-2-methylpyrimidine <=> 4-Amino-2-methyl-5-(phosphooxymethyl)pyrimidine. ATP + 4-Amino-5-hydroxymethyl-2-methylpyrimidine <=> ADP + 4-Amino-2-methyl-5-(phosphooxymethyl)pyrimidine (R03471, EC 2.7.1.49). Catalysed by hydroxymethylpyrimidine/phosphomethylpyrimidine kinase: BBAG_0520.
Step 3: 4-Amino-2-methyl-5-(phosphooxymethyl)pyrimidine <=> 4-Amino-5-hydroxymethyl-2-methylpyrimidine diphosphate. ATP + 4-Amino-2-methyl-5-(phosphooxymethyl)pyrimidine <=> ADP + 4-Amino-5-hydroxymethyl-2-methylpyrimidine diphosphate (R04509, EC 2.7.4.7). Catalysed by hydroxymethylpyrimidine/phosphomethylpyrimidine kinase: BBAG_0520.
Step 4: 4-Amino-5-hydroxymethyl-2-methylpyrimidine diphosphate + 4-Methyl-5-(2-phosphooxyethyl)thiazole <=> Thiamin monophosphate. Reaction R03223. No gene is listed for this step.

Further reactions
Propanoyl-CoA <=> (S)-Methylmalonyl-CoA. ATP + Propanoyl-CoA + HCO3- <=> ADP + Orthophosphate + (S)-Methylmalonyl-CoA (R01859, EC 6.4.1.3). Catalysed by propionyl-CoA carboxylase beta subunit: BBAG_0158; acetyl-CoA/propionyl-CoA/long-chain acyl-CoA carboxylase, biotin carboxylase, biotin carboxyl carrier protein: BBAG_0157.
Acetaldehyde <=> Acetyl-CoA. Acetaldehyde + CoA + NAD+ <=> Acetyl-CoA + NADH + H+ (R00228, EC 1.2.1.10). Catalysed by acetaldehyde dehydrogenase / alcohol dehydrogenase: BBAG_1345.
Phosphoenolpyruvate <=> Oxaloacetate. Orthophosphate + Oxaloacetate <=> H2O + Phosphoenolpyruvate + CO2 (R00345, EC 4.1.1.31). Catalysed by phosphoenolpyruvate carboxylase: BBAG_1543.
2-Oxoglutarate <=> L-Glutamate. L-Glutamate + NADP+ + H2O <=> 2-Oxoglutarate + Ammonia + NADPH + H+ (R00248, EC 1.4.1.13, 1.4.1.4). Catalysed by glutamate dehydrogenase (NADP+): BBAG_1564; glutamate synthase (NADPH) large chain: BBAG_0782; glutamate synthase (NADPH) small chain: BBAG_0783.
5'-Methylthioadenosine <=> 5-Methylthio-D-ribose. 5'-Methylthioadenosine + H2O <=> Adenine + 5-Methylthio-D-ribose (R01401, EC 3.2.2.9). Catalysed by adenosylhomocysteine nucleosidase: BBAG_0240.
5'-Methylthioadenosine <=> S-Methyl-5-thio-D-ribose 1-phosphate. 5'-Methylthioadenosine + Orthophosphate <=> Adenine + S-Methyl-5-thio-D-ribose 1-phosphate (R01402, EC 2.4.2.28). Catalysed by purine-nucleoside/S-methyl-5'-thioadenosine phosphorylase / adenosine deaminase: BBAG_0294.
D-Glycerate <=> 2-Phospho-D-glycerate. D-Glycerate + ATP <=> 2-Phospho-D-glycerate + ADP (R08572, EC 2.7.1.165). Catalysed by glycerate 2-kinase: BBAG_1204.
L-Glutamate <=> L-Glutamyl-tRNA(Glu). tRNA(Glu) + L-Glutamate + ATP <=> L-Glutamyl-tRNA(Glu) + Diphosphate + AMP (R05578, EC 6.1.1.17). Catalysed by glutamyl-tRNA synthetase: BBAG_0282.
2-Phosphoglycolate <=> Glycolate. 2-Phosphoglycolate + H2O <=> Glycolate + Orthophosphate (R01334, EC 3.1.3.18). Catalysed by phosphoglycolate phosphatase: BBAG_0820.
Glycine <=> Ammonia. Glycine + Tetrahydrofolate + NAD+ <=> 5,10-Methylenetetrahydrofolate + Ammonia + CO2 + NADH + H+ (R01221, EC 1.4.1.27). Catalysed by dihydrolipoyl dehydrogenase: BBAG_1110; glycine cleavage system H protein: BBAG_1264.
3-Ketoglutaryl-[acp] methyl ester <=> 3-Hydroxyglutaryl-[acp] methyl ester. 3-Ketoglutaryl-[acp] methyl ester + NADPH + H+ <=> 3-Hydroxyglutaryl-[acp] methyl ester + NADP+ (R10116, EC 1.1.1.100). Catalysed by 3-oxoacyl-[acyl-carrier protein] reductase: BBAG_0778, BBAG_1202.
3-Ketopimeloyl-[acp] methyl ester <=> 3-Hydroxypimeloyl-[acp] methyl ester. 3-Ketopimeloyl-[acp] methyl ester + NADPH + H+ <=> 3-Hydroxypimeloyl-[acp] methyl ester + NADP+ (R10120, EC 1.1.1.100). Catalysed by 3-oxoacyl-[acyl-carrier protein] reductase: BBAG_0778, BBAG_1202.
Guanosine <=> alpha-D-Ribose 1-phosphate. Guanosine + Orthophosphate <=> Guanine + alpha-D-Ribose 1-phosphate (R02147, EC 2.4.2.1). Catalysed by purine-nucleoside/S-methyl-5'-thioadenosine phosphorylase / adenosine deaminase: BBAG_0294.
Riboflavin <=> FMN. ATP + Riboflavin <=> ADP + FMN (R00549, EC 2.7.1.26). Catalysed by riboflavin kinase / FMN adenylyltransferase: BBAG_1308.
FMN <=> FAD. ATP + FMN <=> Diphosphate + FAD (R00161, EC 2.7.7.2). Catalysed by riboflavin kinase / FMN adenylyltransferase: BBAG_1308.
Sulfur-carrier protein <=> Adenylyl-[sulfur-carrier protein]. Sulfur-carrier protein + ATP <=> Adenylyl-[sulfur-carrier protein] + Diphosphate (R07459, EC 2.7.7.73). Catalysed by sulfur carrier protein ThiS adenylyltransferase: BBAG_1425.
1-Deoxy-D-xylulose 5-phosphate + Iminoglycine + Thiocarboxy-[sulfur-carrier protein] <=> 2-[(2R,5Z)-2-Carboxy-4-methylthiazol-5(2H)-ylidene]ethyl phosphate. 1-Deoxy-D-xylulose 5-phosphate + Iminoglycine + Thiocarboxy-[sulfur-carrier protein] <=> 2-[(2R,5Z)-2-Carboxy-4-methylthiazol-5(2H)-ylidene]ethyl phosphate + Sulfur-carrier protein + 2 H2O (R10247, EC 2.8.1.10). Catalysed by thiazole synthase: BBAG_1426.
Aminoimidazole ribotide <=> 4-Amino-2-methyl-5-(phosphooxymethyl)pyrimidine. Aminoimidazole ribotide + S-Adenosyl-L-methionine <=> 4-Amino-2-methyl-5-(phosphooxymethyl)pyrimidine + 5'-Deoxyadenosine + L-Methionine + Formate + CO (R03472, EC 4.1.99.17). Catalysed by phosphomethylpyrimidine synthase: BBAG_0521.
1,4-Dihydroxy-2-naphthoate + all-trans-Polyprenyl diphosphate <=> Demethylmenaquinol. all-trans-Polyprenyl diphosphate + 1,4-Dihydroxy-2-naphthoate <=> Demethylmenaquinol + Diphosphate + CO2 (R10757, EC 2.5.1.74). Catalysed by 1,4-dihydroxy-2-naphthoate polyprenyltransferase: BBAG_1289.
D-Xylulose <=> D-Xylulose 5-phosphate. ATP + D-Xylulose <=> ADP + D-Xylulose 5-phosphate (R01639, EC 2.7.1.17). Catalysed by xylulokinase: BBAG_0339.
(Z)-But-2-ene-1,2,3-tricarboxylate <=> (2S,3R)-3-Hydroxybutane-1,2,3-tricarboxylate. (2S,3R)-3-Hydroxybutane-1,2,3-tricarboxylate <=> (Z)-But-2-ene-1,2,3-tricarboxylate + H2O (R04425, EC 4.2.1.99). Catalysed by aconitate hydratase A / 2-methylisocitrate dehydratase: BBAG_0597.
L-Leucine <=> 4-Methyl-2-oxopentanoate. L-Leucine + 2-Oxoglutarate <=> 4-Methyl-2-oxopentanoate + L-Glutamate (R01090, EC 2.6.1.42). Catalysed by branched-chain amino acid aminotransferase: BBAG_0773.
Oxaloacetate <=> L-Aspartate. L-Aspartate + 2-Oxoglutarate <=> Oxaloacetate + L-Glutamate (R00355, EC 2.6.1.1). Catalysed by aspartate aminotransferase: BBAG_0136; aspartate aminotransferase: BBAG_1397.
Pyruvate <=> L-Alanine. L-Alanine + 2-Oxoglutarate <=> Pyruvate + L-Glutamate (R00258, EC 2.6.1.2). Catalysed by alanine-synthesizing transaminase: BBAG_0746.
Indoleglycerol phosphate <=> Indole. Indoleglycerol phosphate <=> Indole + D-Glyceraldehyde 3-phosphate (R02340, EC 4.2.1.20). Catalysed by tryptophan synthase alpha chain: BBAG_0832; tryptophan synthase beta chain: BBAG_0833.
2-Dehydropantoate <=> (R)-Pantoate. (R)-Pantoate + NADP+ <=> 2-Dehydropantoate + NADPH + H+ (R02472, EC 1.1.1.169). Catalysed by 2-dehydropantoate 2-reductase: BBAG_0378.
5,10-Methylenetetrahydrofolate <=> 5-Methyltetrahydrofolate. 5-Methyltetrahydrofolate + NAD+ <=> 5,10-Methylenetetrahydrofolate + NADH + H+ (R07168, EC 1.5.1.54). Catalysed by methylenetetrahydrofolate reductase (NADH): BBAG_0713.
2-Oxo-3-hydroxy-4-phosphobutanoate <=> O-Phospho-4-hydroxy-L-threonine. O-Phospho-4-hydroxy-L-threonine + 2-Oxoglutarate <=> 2-Oxo-3-hydroxy-4-phosphobutanoate + L-Glutamate (R05085, EC 2.6.1.52). Catalysed by phosphoserine aminotransferase: BBAG_1282.
2-Dehydro-3-deoxy-D-gluconate <=> 2-Dehydro-3-deoxy-6-phospho-D-gluconate. ATP + 2-Dehydro-3-deoxy-D-gluconate <=> ADP + 2-Dehydro-3-deoxy-6-phospho-D-gluconate (R01541, EC 2.7.1.45). Catalysed by 2-dehydro-3-deoxygluconokinase: BBAG_0931.
Adenosine <=> Inosine. Adenosine + H2O <=> Inosine + Ammonia (R01560, EC 3.5.4.4). Catalysed by adenosine deaminase: BBAG_0183; purine-nucleoside/S-methyl-5'-thioadenosine phosphorylase / adenosine deaminase: BBAG_0294.
Inosine <=> Hypoxanthine. Inosine + Orthophosphate <=> Hypoxanthine + alpha-D-Ribose 1-phosphate (R01863, EC 2.4.2.1). Catalysed by purine-nucleoside/S-methyl-5'-thioadenosine phosphorylase / adenosine deaminase: BBAG_0294.
Thiamin monophosphate <=> Thiamine. Thiamin monophosphate + H2O <=> Thiamine + Orthophosphate (R02135, EC 3.1.3.1). Catalysed by alkaline phosphatase: BBAG_0951.
Thiamine <=> Thiamin diphosphate. ATP + Thiamine <=> AMP + Thiamin diphosphate (R00619, EC 2.7.6.2). Catalysed by thiamine pyrophosphokinase: BBAG_0564.
L-Threonine <=> 2-Oxobutanoate. L-Threonine <=> 2-Oxobutanoate + Ammonia (R00996, EC 4.3.1.19). Catalysed by threonine dehydratase: BBAG_0024.
Ammonia <=> L-Glutamine. ATP + L-Glutamate + Ammonia <=> ADP + Orthophosphate + L-Glutamine (R00253, EC 6.3.1.2). Catalysed by glutamine synthetase: BBAG_0496, BBAG_1112.
Very-long-chain acyl-CoA <=> Very-long-chain alpha-carboxyacyl-CoA. ATP + Very-long-chain acyl-CoA + HCO3- <=> ADP + Orthophosphate + Very-long-chain alpha-carboxyacyl-CoA (R13256, EC 6.4.1.-). Catalysed by acetyl-CoA/propionyl-CoA/long-chain acyl-CoA carboxylase, biotin carboxylase, biotin carboxyl carrier protein: BBAG_0157.
Chorismate <=> Anthranilate. Chorismate + Ammonia <=> Anthranilate + Pyruvate + H2O (R00985, EC 4.1.3.27). Catalysed by anthranilate synthase component I: BBAG_0834.
Chorismate <=> Anthranilate. Chorismate + L-Glutamine <=> Anthranilate + Pyruvate + L-Glutamate (R00986, EC 4.1.3.27). Catalysed by anthranilate synthase component I: BBAG_0834.
Anthranilate <=> N-(5-Phospho-D-ribosyl)anthranilate. N-(5-Phospho-D-ribosyl)anthranilate + Diphosphate <=> Anthranilate + 5-Phospho-alpha-D-ribose 1-diphosphate (R01073, EC 2.4.2.18). Catalysed by anthranilate phosphoribosyltransferase: BBAG_0624.
N-(5-Phospho-D-ribosyl)anthranilate <=> 1-(2-Carboxyphenylamino)-1-deoxy-D-ribulose 5-phosphate (R03509, EC 5.3.1.24). Catalysed by phosphoribosyl isomerase A: BBAG_0494.
Indoleglycerol phosphate <=> L-Tryptophan. L-Serine + Indoleglycerol phosphate <=> L-Tryptophan + D-Glyceraldehyde 3-phosphate + H2O (R02722, EC 4.2.1.20). Catalysed by tryptophan synthase alpha chain: BBAG_0832; tryptophan synthase beta chain: BBAG_0833.
L-Aspartate <=> beta-Alanine. L-Aspartate <=> beta-Alanine + CO2 (R00489, EC 4.1.1.15). Catalysed by glutamate decarboxylase: BBAG_0476.
O-Phospho-L-homoserine <=> L-Threonine. O-Phospho-L-homoserine + H2O <=> L-Threonine + Orthophosphate (R01466, EC 4.2.3.1). Catalysed by threonine synthase: BBAG_1077.
L-Ribulose 5-phosphate <=> D-Xylulose 5-phosphate (R05850, EC 5.1.3.4). Catalysed by L-ribulose-5-phosphate 4-epimerase: BBAG_0210.
L-Serine <=> Pyruvate. L-Serine <=> Pyruvate + Ammonia (R00220, EC 4.3.1.19). Catalysed by threonine dehydratase: BBAG_0024.
dTDP-glucose <=> dTDP-4-oxo-6-deoxy-D-glucose. dTDP-glucose <=> dTDP-4-oxo-6-deoxy-D-glucose + H2O (R06513, EC 4.2.1.46). Catalysed by dTDP-glucose 4,6-dehydratase: BBAG_1464.
L-Glutamate + L-Cysteine <=> gamma-L-Glutamyl-L-cysteine. ATP + L-Glutamate + L-Cysteine <=> ADP + Orthophosphate + gamma-L-Glutamyl-L-cysteine (R00894, EC 6.3.2.2). Catalysed by glutamate---cysteine ligase: BBAG_1210.
L-Serine + L-Homocysteine <=> L-Cystathionine. L-Serine + L-Homocysteine <=> L-Cystathionine + H2O (R01290, EC 4.2.1.22). Catalysed by cystathionine beta-synthase: BBAG_0433.
1D-myo-Inositol 3-phosphate <=> myo-Inositol. 1D-myo-Inositol 3-phosphate + H2O <=> myo-Inositol + Orthophosphate (R01187, EC 3.1.3.25). Catalysed by myo-inositol-1(or 4)-monophosphatase: BBAG_0453.
Dihydrolipoylprotein <=> Lipoylprotein. Dihydrolipoylprotein + NAD+ <=> Lipoylprotein + NADH + H+ (R03815, EC 1.8.1.4). Catalysed by dihydrolipoyl dehydrogenase: BBAG_1110.
1-Acyl-sn-glycerol 3-phosphate <=> Phosphatidate. Phosphatidate + CoA <=> 1-Acyl-sn-glycerol 3-phosphate + Acyl-CoA (R02241, EC 2.3.1.51). Catalysed by 1-acyl-sn-glycerol-3-phosphate acyltransferase: BBAG_0626.
(S)-1-Pyrroline-5-carboxylate <=> L-Proline. L-Proline + NAD+ <=> (S)-1-Pyrroline-5-carboxylate + NADH + H+ (R01248, EC 1.5.1.2). Catalysed by pyrroline-5-carboxylate reductase: BBAG_0944.
L-Glutamate <=> 4-Aminobutanoate. L-Glutamate <=> 4-Aminobutanoate + CO2 (R00261, EC 4.1.1.15). Catalysed by glutamate decarboxylase: BBAG_0476.
Phosphatidate <=> CDP-diacylglycerol. CTP + Phosphatidate <=> Diphosphate + CDP-diacylglycerol (R01799, EC 2.7.7.41). Catalysed by phosphatidate cytidylyltransferase: BBAG_0838.
L-Arogenate <=> L-Phenylalanine. L-Arogenate <=> L-Phenylalanine + H2O + CO2 (R00691, EC 4.2.1.51). Catalysed by chorismate mutase / prephenate dehydratase: BBAG_0581.
UDP-alpha-D-galactose <=> UDP-alpha-D-galactofuranose (R00505, EC 5.4.99.9). Catalysed by UDP-galactopyranose mutase: BBAG_1361, BBAG_1469.
Hexadecanoic acid <=> Palmitoyl-CoA. ATP + Hexadecanoic acid + CoA <=> AMP + Palmitoyl-CoA + Diphosphate (R01280, EC 6.2.1.3). Catalysed by long-chain-fatty-acid---CoA ligase: BBAG_0229, BBAG_0735, BBAG_0755, BBAG_0845, BBAG_0846.
D-Ribose 5-phosphate <=> 5-Phospho-alpha-D-ribose 1-diphosphate. ATP + D-Ribose 5-phosphate <=> AMP + 5-Phospho-alpha-D-ribose 1-diphosphate (R01049, EC 2.7.6.1). Catalysed by ribose-phosphate pyrophosphokinase: BBAG_0979, BBAG_1419.
D-Ribose 5-phosphate + D-Glyceraldehyde 3-phosphate + L-Glutamine <=> Pyridoxal phosphate. D-Ribose 5-phosphate + D-Glyceraldehyde 3-phosphate + L-Glutamine <=> Pyridoxal phosphate + L-Glutamate + 3 H2O + Orthophosphate (R10089, EC 4.3.3.6). Catalysed by pyridoxal 5'-phosphate synthase pdxS subunit: BBAG_0231; pyridoxal 5'-phosphate synthase pdxT subunit: BBAG_0232.
2-Oxoadipate <=> Glutaryl-CoA. 2-Oxoadipate + CoA + NAD+ <=> Glutaryl-CoA + CO2 + NADH + H+ (R01933, EC 1.2.1.-). Catalysed by dihydrolipoyl dehydrogenase: BBAG_1110.
Malonyl-[acyl-carrier protein] + Hexadecanoyl-[acp] <=> 3-Oxostearoyl-[acp]. Hexadecanoyl-[acp] + Malonyl-[acyl-carrier protein] <=> 3-Oxostearoyl-[acp] + Acyl-carrier protein + CO2 (R07762, EC 2.3.1.-). Catalysed by fatty acid synthase, bacteria type: BBAG_0159.
3-Oxostearoyl-[acp] <=> (3R)-3-Hydroxyoctadecanoyl-[acyl-carrier protein]. 3-Oxostearoyl-[acp] + NADPH + H+ <=> (3R)-3-Hydroxyoctadecanoyl-[acyl-carrier protein] + NADP+ (R07763, EC 1.1.1.100, 2.3.1.-). Catalysed by 3-oxoacyl-[acyl-carrier protein] reductase: BBAG_0778, BBAG_1202; fatty acid synthase, bacteria type: BBAG_0159.
(3R)-3-Hydroxyoctadecanoyl-[acyl-carrier protein] <=> (2E)-Octadecenoyl-[acp]. (3R)-3-Hydroxyoctadecanoyl-[acyl-carrier protein] <=> (2E)-Octadecenoyl-[acp] + H2O (R07764, EC 2.3.1.-). Catalysed by fatty acid synthase, bacteria type: BBAG_0159.
(2E)-Octadecenoyl-[acp] <=> Octadecanoyl-[acyl-carrier protein]. (2E)-Octadecenoyl-[acp] + NADH + H+ <=> Octadecanoyl-[acyl-carrier protein] + NAD+ (R07765, EC 2.3.1.-). Catalysed by fatty acid synthase, bacteria type: BBAG_0159.
Octanoic acid <=> [Lipoyl-carrier protein E2]-N6-octanoyl-L-lysine. ATP + Octanoic acid + Lipoyl-carrier protein E2 <=> [Lipoyl-carrier protein E2]-N6-octanoyl-L-lysine + AMP + Diphosphate (R12429, EC 6.3.1.20). Catalysed by lipoate---protein ligase: BBAG_1259.
CoA <=> Acyl-carrier protein. CoA + Apo-[acyl-carrier protein] <=> Adenosine 3',5'-bisphosphate + Acyl-carrier protein (R01625, EC 2.7.8.7). Catalysed by holo-[acyl-carrier protein] synthase: BBAG_0160.
Hexadecanoyl-[acp] <=> Palmitoyl-CoA. Hexadecanoyl-[acp] + CoA <=> Palmitoyl-CoA + Acyl-carrier protein (R10700, EC 2.3.1.-). Catalysed by fatty acid synthase, bacteria type: BBAG_0159.
Propanoyl-CoA <=> Propanoyl phosphate. Propanoyl-CoA + Orthophosphate <=> Propanoyl phosphate + CoA (R00921, EC 2.3.1.8). Catalysed by phosphate acetyltransferase: BBAG_0982.
Fumarate <=> L-Aspartate. L-Aspartate <=> Fumarate + Ammonia (R00490, EC 4.3.1.1). Catalysed by aspartate ammonia-lyase: BBAG_0174.
L-Glutamate <=> L-Glutamine. L-Glutamine + H2O <=> L-Glutamate + Ammonia (R00256, EC 6.3.5.5). Catalysed by carbamoyl-phosphate synthase large subunit: BBAG_0516; carbamoyl-phosphate synthase small subunit: BBAG_0515.
L-Glutamate <=> D-Glutamate (R00260, EC 5.1.1.3). Catalysed by glutamate racemase: BBAG_0388.
2-Oxoglutarate <=> L-Glutamate. 2 L-Glutamate + NADP+ <=> L-Glutamine + 2-Oxoglutarate + NADPH + H+ (R00114, EC 1.4.1.13). Catalysed by glutamate synthase (NADPH) large chain: BBAG_0782; glutamate synthase (NADPH) small chain: BBAG_0783.
(4R)-4-Hydroxy-2-oxoglutarate <=> L-erythro-4-Hydroxyglutamate. L-erythro-4-Hydroxyglutamate + 2-Oxoglutarate <=> (4R)-4-Hydroxy-2-oxoglutarate + L-Glutamate (R05052, EC 2.6.1.1). Catalysed by aspartate aminotransferase: BBAG_0136; aspartate aminotransferase: BBAG_1397.
Pyridoxine <=> Pyridoxine phosphate. ATP + Pyridoxine <=> ADP + Pyridoxine phosphate (R01909, EC 2.7.1.35). Catalysed by pyridoxine kinase: BBAG_0956.
Glycine <=> L-Threonine. L-Threonine <=> Glycine + Acetaldehyde (R00751, EC 4.1.2.48). Catalysed by threonine aldolase: BBAG_0482.
L-Aspartate <=> D-Aspartate (R00491, EC 5.1.1.13). Catalysed by aspartate racemase: BBAG_0554.
Acetyl phosphate <=> Acetate. Acetyl phosphate + H2O <=> Acetate + Orthophosphate (R00317, EC 3.6.1.7). Catalysed by acylphosphatase: BBAG_1435.
Pyruvate <=> Acetyl-CoA. Pyruvate + CoA + NAD+ <=> Acetyl-CoA + CO2 + NADH + H+ (R00209, EC 1.2.1.104). Catalysed by dihydrolipoyl dehydrogenase: BBAG_1110.
Pyruvate <=> Acetyl-CoA. Acetyl-CoA + Formate <=> CoA + Pyruvate (R00212, EC 2.3.1.54). Catalysed by formate C-acetyltransferase: BBAG_0662.
Pyruvate <=> (S)-Lactate. (S)-Lactate + NAD+ <=> Pyruvate + NADH + H+ (R00703, EC 1.1.1.27). Catalysed by L-lactate dehydrogenase: BBAG_0744, BBAG_1145.
Pyruvate <=> L-Cysteine. L-Cysteine + H2O <=> Hydrogen sulfide + Pyruvate + Ammonia (R00782, EC 4.4.1.13). Catalysed by cysteine-S-conjugate beta-lyase: BBAG_0385, BBAG_0895.
L-Cystine <=> Thiocysteine. L-Cystine + H2O <=> Pyruvate + Ammonia + Thiocysteine (R02408, EC 4.4.1.13). Catalysed by cysteine-S-conjugate beta-lyase: BBAG_0385, BBAG_0895.
L-Cysteate <=> 3-Sulfopyruvate. L-Cysteate + 2-Oxoglutarate <=> 3-Sulfopyruvate + L-Glutamate (R02433, EC 2.6.1.1). Catalysed by aspartate aminotransferase: BBAG_0136; aspartate aminotransferase: BBAG_1397.
D-Alanine <=> D-Alanyl-D-alanine. ATP + 2 D-Alanine <=> ADP + Orthophosphate + D-Alanyl-D-alanine (R01150, EC 6.3.2.4). Catalysed by D-alanine-D-alanine ligase: BBAG_0166.
3-Sulfinylpyruvate <=> 3-Sulfino-L-alanine. 3-Sulfino-L-alanine + 2-Oxoglutarate <=> 3-Sulfinylpyruvate + L-Glutamate (R02619, EC 2.6.1.1). Catalysed by aspartate aminotransferase: BBAG_0136; aspartate aminotransferase: BBAG_1397.
L-Cysteine + [Enzyme]-cysteine <=> [Enzyme]-S-sulfanylcysteine. [Enzyme]-cysteine + L-Cysteine <=> [Enzyme]-S-sulfanylcysteine + L-Alanine (R07460, EC 2.8.1.7). Catalysed by cysteine desulfurase: BBAG_0577.
3-Sulfino-L-alanine <=> Hypotaurine. 3-Sulfino-L-alanine <=> Hypotaurine + CO2 (R02466, EC 4.1.1.15). Catalysed by glutamate decarboxylase: BBAG_0476.
Taurine <=> L-Cysteate. L-Cysteate <=> Taurine + CO2 (R01682, EC 4.1.1.15). Catalysed by glutamate decarboxylase: BBAG_0476.
Mercaptopyruvate <=> L-Cysteine. L-Cysteine + 2-Oxoglutarate <=> Mercaptopyruvate + Glutamate (R00896, EC 2.6.1.1). Catalysed by aspartate aminotransferase: BBAG_0136; aspartate aminotransferase: BBAG_1397.
Phosphoenolpyruvate <=> Pyruvate. Nucleoside triphosphate + Pyruvate <=> NDP + Phosphoenolpyruvate (R02320, EC 2.7.1.40). Catalysed by pyruvate kinase: BBAG_1007.
Oxaloacetate <=> L-Aspartate. L-Aspartate + H2O + Oxygen <=> Oxaloacetate + Ammonia + Hydrogen peroxide (R00357, EC 1.4.3.16). Catalysed by L-aspartate oxidase: BBAG_0575.
2-Oxoglutarate <=> Succinyl-CoA. 2-Oxoglutarate + CoA + NAD+ <=> Succinyl-CoA + CO2 + NADH + H+ (R08549, EC 1.2.1.105). Catalysed by dihydrolipoyl dehydrogenase: BBAG_1110.
5'-Methylthioadenosine <=> 5'-S-Methyl-5'-thioinosine. 5'-Methylthioadenosine + H2O <=> 5'-S-Methyl-5'-thioinosine + Ammonia (R09660, EC 3.5.4.31). Catalysed by 5-methylthioadenosine/S-adenosylhomocysteine deaminase: BBAG_1035.
Mandelonitrile <=> Prunasin. Prunasin + H2O <=> Mandelonitrile + D-Glucose (R02558, EC 3.2.1.21). Catalysed by beta-glucosidase: BBAG_1200, BBAG_1208; beta-glucosidase: BBAG_0148.
Prunasin <=> Amygdalin. Prunasin + D-Glucose <=> Amygdalin + H2O (R02985, EC 3.2.1.21). Catalysed by beta-glucosidase: BBAG_1200, BBAG_1208; beta-glucosidase: BBAG_0148.
Quercetin <=> Isoquercitrin. Isoquercitrin + H2O <=> Quercetin + beta-D-Glucose (R13065, EC 3.2.1.21). Catalysed by beta-glucosidase: BBAG_1200, BBAG_1208; beta-glucosidase: BBAG_0148.
Itaconate <=> Itaconyl-CoA. ATP + Itaconate + CoA <=> ADP + Orthophosphate + Itaconyl-CoA (R02404, EC 6.2.1.5). Catalysed by succinyl-CoA synthetase alpha subunit: BBAG_0809; succinyl-CoA synthetase beta subunit: BBAG_0808.
GTP <=> Guanosine 3'-diphosphate 5'-triphosphate. ATP + GTP <=> AMP + Guanosine 3'-diphosphate 5'-triphosphate (R00429, EC 2.7.6.5). Catalysed by GTP diphosphokinase / guanosine-3',5'-bis(diphosphate) 3'-diphosphatase: BBAG_0650; GTP pyrophosphokinase: BBAG_0606.
Guanosine 3'-diphosphate 5'-triphosphate <=> Guanosine 3',5'-bis(diphosphate). Guanosine 3'-diphosphate 5'-triphosphate + H2O <=> Guanosine 3',5'-bis(diphosphate) + Orthophosphate (R03409, EC 3.6.1.11, 3.6.1.40). Catalysed by exopolyphosphatase / guanosine-5'-triphosphate,3'-diphosphate pyrophosphatase: BBAG_1063.
Guanosine 3',5'-bis(diphosphate) <=> GDP. Guanosine 3',5'-bis(diphosphate) + H2O <=> GDP + Diphosphate (R00336, EC 3.1.7.2). Catalysed by GTP diphosphokinase / guanosine-3',5'-bis(diphosphate) 3'-diphosphatase: BBAG_0650.
GDP <=> GTP. GTP + Pyruvate <=> GDP + Phosphoenolpyruvate (R00430, EC 2.7.1.40). Catalysed by pyruvate kinase: BBAG_1007.
GTP <=> 3',5'-Cyclic GMP. GTP <=> 3',5'-Cyclic GMP + Diphosphate (R00434, EC 4.6.1.1). Catalysed by adenylate cyclase: BBAG_0119.
Guanine <=> GMP. GMP + Diphosphate <=> Guanine + 5-Phospho-alpha-D-ribose 1-diphosphate (R01229, EC 2.4.2.22, 2.4.2.8). Catalysed by hypoxanthine phosphoribosyltransferase: BBAG_0305; xanthine phosphoribosyltransferase: BBAG_0884.
Xanthine <=> Xanthosine 5'-phosphate. Xanthosine 5'-phosphate + Diphosphate <=> Xanthine + 5-Phospho-alpha-D-ribose 1-diphosphate (R02142, EC 2.4.2.22, 2.4.2.8). Catalysed by hypoxanthine phosphoribosyltransferase: BBAG_0305; xanthine phosphoribosyltransferase: BBAG_0884.
dGTP <=> dGMP. dGTP + H2O <=> dGMP + Diphosphate (R01855, EC 3.6.1.-). Catalysed by XTP/dITP diphosphohydrolase: BBAG_0199.
GTP <=> dGTP. GTP + Formate <=> dGTP + CO2 + H2O (R11633, EC 1.1.98.6). Catalysed by ribonucleoside-triphosphate reductase (formate): BBAG_1217.
Dihydrofolate <=> Folate. Dihydrofolate + NAD+ <=> Folate + NADH + H+ (R02235, EC 1.5.1.3). Catalysed by dihydrofolate reductase: BBAG_1276.
Folate <=> Tetrahydrofolate. Tetrahydrofolate + 2 NAD+ <=> Folate + 2 NADH + 2 H+ (R00937, EC 1.5.1.3). Catalysed by dihydrofolate reductase: BBAG_1276.
Tetrahydrofolate <=> 10-Formyltetrahydrofolate. L-Methionyl-tRNA + 10-Formyltetrahydrofolate <=> Tetrahydrofolate + N-Formylmethionyl-tRNA (R03940, EC 2.1.2.9). Catalysed by methionyl-tRNA formyltransferase: BBAG_0449.
Folate <=> Tetrahydrofolate. Tetrahydrofolate + 2 NADP+ <=> Folate + 2 NADPH + 2 H+ (R00940, EC 1.5.1.3). Catalysed by dihydrofolate reductase: BBAG_1276.
Dihydrofolate <=> Folate. Dihydrofolate + NADP+ <=> Folate + NADPH + H+ (R02236, EC 1.5.1.3). Catalysed by dihydrofolate reductase: BBAG_1276.
L-Methionine <=> Methanethiol. O-Acetyl-L-homoserine + Methanethiol <=> L-Methionine + Acetate (R00651, EC 2.5.1.49). Catalysed by O-acetylhomoserine (thiol)-lyase: BBAG_0327, BBAG_0954.
Adenosine <=> Adenine. Adenosine + Orthophosphate <=> Adenine + alpha-D-Ribose 1-phosphate (R01561, EC 2.4.2.1). Catalysed by purine-nucleoside/S-methyl-5'-thioadenosine phosphorylase / adenosine deaminase: BBAG_0294.
AMP <=> Adenine. AMP + Diphosphate <=> Adenine + 5-Phospho-alpha-D-ribose 1-diphosphate (R00190, EC 2.4.2.7). Catalysed by adenine phosphoribosyltransferase: BBAG_0807.
ATP <=> 3',5'-Cyclic AMP. ATP <=> 3',5'-Cyclic AMP + Diphosphate (R00089, EC 4.6.1.1). Catalysed by adenylate cyclase: BBAG_0119.
dATP <=> dADP. dATP + Pyruvate <=> dADP + Phosphoenolpyruvate (R01138, EC 2.7.1.40). Catalysed by pyruvate kinase: BBAG_1007.
dADP <=> dAMP. ATP + dAMP <=> ADP + dADP (R01547, EC 2.7.4.3). Catalysed by adenylate kinase: BBAG_1322.
Deoxyadenosine <=> Deoxyinosine. Deoxyadenosine + H2O <=> Deoxyinosine + Ammonia (R02556, EC 3.5.4.4). Catalysed by adenosine deaminase: BBAG_0183.
ATP <=> dATP. ATP + Formate <=> dATP + CO2 + H2O (R11634, EC 1.1.98.6). Catalysed by ribonucleoside-triphosphate reductase (formate): BBAG_1217.
1-(5'-Phosphoribosyl)-5-amino-4-imidazolecarboxamide <=> 5-Amino-4-imidazolecarboxyamide. 1-(5'-Phosphoribosyl)-5-amino-4-imidazolecarboxamide + Diphosphate <=> 5-Amino-4-imidazolecarboxyamide + 5-Phospho-alpha-D-ribose 1-diphosphate (R04378, EC 2.4.2.7). Catalysed by adenine phosphoribosyltransferase: BBAG_0807.
IMP <=> Hypoxanthine. IMP + Diphosphate <=> Hypoxanthine + 5-Phospho-alpha-D-ribose 1-diphosphate (R01132, EC 2.4.2.8). Catalysed by hypoxanthine phosphoribosyltransferase: BBAG_0305.
Dimethylallyl diphosphate <=> tRNA containing 6-isopentenyladenosine. Dimethylallyl diphosphate + tRNA adenine <=> Diphosphate + tRNA containing 6-isopentenyladenosine (R01122, EC 2.5.1.75). Catalysed by tRNA dimethylallyltransferase: BBAG_0608.
3-Methyl-2-oxobutanoic acid <=> L-Valine. L-Valine + Pyruvate <=> 3-Methyl-2-oxobutanoic acid + L-Alanine (R01215, EC 2.6.1.66). Catalysed by alanine-synthesizing transaminase: BBAG_0746.
2-Oxobutanoate <=> Propanoyl-CoA. 2-Oxobutanoate + CoA <=> Propanoyl-CoA + Formate (R06987, EC 2.3.1.54). Catalysed by formate C-acetyltransferase: BBAG_0662.
alpha-D-Glucose <=> D-Fructose (R00878, EC 5.3.1.5). Catalysed by xylose isomerase: BBAG_0328.
D-Fructose <=> D-Fructose 6-phosphate. ATP + D-Fructose <=> ADP + D-Fructose 6-phosphate (R00760, EC 2.7.1.4). Catalysed by fructokinase: BBAG_0544.
D-Fructose 1-phosphate <=> Glycerone phosphate. D-Fructose 1-phosphate <=> Glycerone phosphate + D-Glyceraldehyde (R02568, EC 4.1.2.13). Catalysed by fructose-bisphosphate aldolase, class II: BBAG_1501.
alpha-D-Glucose <=> beta-D-Glucose (R01602, EC 5.1.3.3). Catalysed by aldose 1-epimerase: BBAG_0560.
beta-D-Glucose <=> beta-D-Glucose 6-phosphate. Polyphosphate + beta-D-Glucose <=> Polyphosphate + beta-D-Glucose 6-phosphate (R02187, EC 2.7.1.63). Catalysed by polyphosphate glucokinase: BBAG_1133.
alpha-D-Glucose <=> Dextrin. Dextrin + H2O <=> D-Glucose + Dextrin (R01791, EC 3.2.1.10). Catalysed by oligo-1,6-glucosidase: BBAG_0023.
CTP <=> CMP. CTP + H2O <=> CMP + Diphosphate (R00515, EC 3.6.1.-). Catalysed by nucleoside triphosphate pyrophosphatase: BBAG_0126.
dCTP <=> dUTP. dCTP + H2O <=> dUTP + Ammonia (R02325, EC 3.5.4.13). Catalysed by dCTP deaminase: BBAG_0013.
dUDP <=> dUMP. ATP + dUMP <=> ADP + dUDP (R02098, EC 2.7.4.9). Catalysed by dTMP kinase: BBAG_0268.
dUTP <=> UTP. UTP + Formate <=> dUTP + CO2 + H2O (R11635, EC 1.1.98.6). Catalysed by ribonucleoside-triphosphate reductase (formate): BBAG_1217.
CTP <=> dCTP. CTP + Formate <=> dCTP + CO2 + H2O (R11636, EC 1.1.98.6). Catalysed by ribonucleoside-triphosphate reductase (formate): BBAG_1217.
L-Serine <=> L-Cysteine. L-Serine + Hydrogen sulfide <=> L-Cysteine + H2O (R00891, EC 4.2.1.22). Catalysed by cystathionine beta-synthase: BBAG_0433.
Chitobiose <=> N-Acetyl-D-glucosamine. Chitobiose + H2O <=> 2 N-Acetyl-D-glucosamine (R00022, EC 3.2.1.52). Catalysed by beta-N-acetylhexosaminidase: BBAG_1073.
